A KEGG organism pathway
Organism: Thalassospira sp. A40-3 (Prokaryotes > Bacteria > Alphaproteobacteria > Thalassospira)
Projected from a reference pathway through KEGG orthologs, so not all of it need apply to this organism.
Only part of this genome's gene assignments is listed here.

[Reactions]
- 3-Chloro-2-methyldienelactone => 3-Chloro-2-methylmaleylacetate. 3-Chloro-2-methyldienelactone + H2O <=> 3-Chloro-2-methylmaleylacetate (R09220, EC 3.1.1.45). Catalysed by carboxymethylenebutenolidase: IT893_02300, IT893_02310, IT893_12105.
- 2-Chloro-5-methyl-cis-dienelactone => 2-Chloro-5-methylmaleylacetate. 2-Chloro-5-methyl-cis-dienelactone + H2O <=> 2-Chloro-5-methylmaleylacetate (R09222, EC 3.1.1.45). Catalysed by carboxymethylenebutenolidase: IT893_02300, IT893_02310, IT893_12105.

The pathway described above: Toluene degradation - Thalassospira sp. A40-3
KEGG pathway thai00623
Class: Metabolism > Xenobiotics biodegradation and metabolism
